Glycine, serine, alanine, and threonine metabolism in Homo sapiens
Subsystem of biomass (sysbiolux/ISB705MetabolicNetworkModeling), a genome-scale metabolic model of Homo sapiens. It holds 22 reactions and 25 genes.

1. "Glycine Hydroxymethyltransferase, Reversible, Mitochondrial" (GHMT2rm), EC 2.1.2.1
   Tetrahydrofolic acid + L-Serine ⇌ H2O + Glycine + "5,10-Methylene-THF"  (mitochondrion)
   Genes: SHMT2 or SHMT1
   KEGG R00945; MetaNetX MNXR100142

2. 5-Aminolevulinate Synthase (ALASm), EC 2.3.1.37
   Hydrogen Ion + Succinyl-CoA + Glycine → CoA + CO2 + 5-Aminolevulinic acid  (mitochondrion)
   Genes: ALAS2 or GCAT or ALAS1 or ALAS1
   KEGG R00830; MetaNetX MNXR95695

3. "Glycine-Cleavage Complex (Lipoamide), Mitochondrial" (GCC2am), EC 1.4.4.2
   Hydrogen Ion + Glycine + Lipoamide ⇌ CO2 + S-aminomethyldihydrolipoamide  (mitochondrion)
   Genes: AMT and DLD and GLDC and GCSH
   MetaNetX MNXR100065

4. "Glycine-Cleavage System (Lipoamide) Irreversible, Mitochondrial" (GCC2bim), EC 2.1.2.10
   Tetrahydrofolic acid + S-aminomethyldihydrolipoamide → Ammonia + "5,10-Methylene-THF" + Dihydrolipoamide  (mitochondrion)
   Genes: AMT and DLD and GLDC and GCSH
   MetaNetX MNXR100064

5. "Glycine-Cleavage Complex (Lipoamide), Mitochondrial" (GCC2cm), EC 1.8.1.-, 1.8.1.4
   NAD + Dihydrolipoamide ⇌ Hydrogen Ion + NADH + Lipoamide  (mitochondrion)
   Genes: AMT and DLD and GLDC and GCSH
   KEGG R01698; MetaNetX MNXR100066

6. "Glycine-Cleavage Complex (Lipoylprotein), Mitochondrial" (GCCam), EC 1.4.4.2
   Hydrogen Ion + Glycine + Lipoylprotein ⇌ CO2 + S-Aminomethyldihydrolipoylprotein  (mitochondrion)
   Genes: AMT and DLD and GLDC and GCSH
   KEGG R03425; MetaNetX MNXR100067

7. "Glycine-Cleavage Complex (Lipoylprotein) Irreversible, Mitochondrial" (GCCbim), EC 2.1.2.10
   Tetrahydrofolic acid + S-Aminomethyldihydrolipoylprotein → Ammonia + "5,10-Methylene-THF" + Dihydrolipolprotein  (mitochondrion)
   Genes: AMT and DLD and GLDC and GCSH
   KEGG R04125; MetaNetX MNXR100068

8. "Glycine-Cleavage Complex (Lipoylprotein), Mitochondrial" (GCCcm), EC 1.8.1.4
   NAD + Dihydrolipolprotein ⇌ Hydrogen Ion + NADH + Lipoylprotein  (mitochondrion)
   Genes: AMT and DLD and GLDC and GCSH
   KEGG R03815; MetaNetX MNXR100069

9. Glycine N-Acyltransferase (RE2111M)
   3-Methylcrotonyl-CoA + Glycine ⇌ Hydrogen Ion + CoA + 3-Methylcrotonoylglycine  (mitochondrion)
   Genes: GLYAT
   MetaNetX MNXR103609

10. Glycine N-Acyltransferase (RE2427M), EC 2.3.1.13
   Isovaleryl-CoA + Glycine ⇌ Hydrogen Ion + CoA + Isovalerylglycine  (mitochondrion)
   Genes: GLYAT
   MetaNetX MNXR103670

11. Glycine N-Acyltransferase (RE2428M)
   2-Methylbutyryl-CoA + Glycine ⇌ Hydrogen Ion + CoA + 2-Methylbutyrylglycine  (mitochondrion)
   Genes: GLYAT
   MetaNetX MNXR103671

12. Phosphoglycerate Dehydrogenase (PGCD), EC 1.1.1.95
   NAD + (2R)-2-Hydroxy-3-(phosphonatooxy)propanoate → Hydrogen Ion + NADH + Phosphohydroxypyruvic acid  (cytosol)
   Genes: PHGDH
   KEGG R01513; MetaNetX MNXR102527

13. Phosphoserine Transaminase (PSERT), EC 2.6.1.52
   L-Glutamic acid + Phosphohydroxypyruvic acid → Oxoglutaric acid + Phosphoserine  (cytosol)
   Genes: PSAT1 or PSAT1
   KEGG R04173; MetaNetX MNXR103225

14. Phosphoserine Phosphatase (L-Serine) (PSP_L), EC 3.1.3.3
   H2O + Phosphoserine → Phosphate + L-Serine  (cytosol)
   Genes: PSPHP1 or PSPH
   KEGG R00582; MetaNetX MNXR103260

15. "Glycine Hydroxymethyltransferase, Reversible" (GHMT2r), EC 2.1.2.1
   L-Serine + Tetrahydrofolic acid ⇌ H2O + Glycine + "5,10-Methylene-THF"  (cytosol)
   Genes: SHMT2 or SHMT1
   KEGG R00945; MetaNetX MNXR100142

16. P-Cumic Alcohol:NADP+ Oxidoreductase (r0553), EC 1.2.1.8
   H2O + NADP + Betaine aldehyde ⇌ 2 Hydrogen Ion + NADPH + Betaine  (cytosol)
   Genes: ALDH7A1

17. Betaine-Homocysteine S-Methyltransferase (BHMT), EC 2.1.1.5
   Homocysteine + Betaine → Dimethylglycine + L-Methionine  (cytosol)
   Genes: BHMT2 or BHMT
   KEGG R02821; MetaNetX MNXR96250

18. "N, N-Dimethylglycine:Electron-Transfer Flavoprotein Oxidoreductase (Demethylating)" (HMR_4700), EC 1.5.8.4
   Hydrogen Ion + NADPH + Formaldehyde + Sarcosine ⇌ H2O + NADP + Dimethylglycine  (cytosol)
   Genes: PDPR or DMGDH
   KEGG R01565

19. "Sarcosine Oxidase, Peroxisomal" (SARCOXp), EC 1.5.3.1
   Oxygen + H2O + Sarcosine → Glycine + Hydrogen peroxide + Formaldehyde  (peroxisome)
   Genes: PIPOX
   KEGG R00610; MetaNetX MNXR104272

20. L-Threonine Deaminase (THRD_L), EC 4.3.1.19
   L-Threonine → Ammonia + 2-Ketobutyric acid  (cytosol)
   Genes: SDS or SDSL
   KEGG R00996; MetaNetX MNXR104714

21. HMR_4696, EC 1.1.99.1
   NAD + Choline → Hydrogen Ion + NADH + Betaine aldehyde  (cytosol)
   Genes: CHDH
   KEGG R08557

22. Glycolate:Oxygen 2-Oxidoreductase (HMR_7703), EC 1.1.3.15
   Oxygen + Glycolic acid → Hydrogen peroxide + Glyoxylic acid  (cytosol)
   Genes: HAO1 or HAO2
   KEGG R00475